A KEGG organism pathway
Organism: Dictyoglomus thermophilum (Prokaryotes > Bacteria > Dictyoglomota > Dictyoglomus) (part 5 of 5)
Derived from the reference map by orthology, which does not show that the pathway is active here.

[Further reactions]
Biotinyl-5'-AMP <=> Holo-[carboxylase]. Biotinyl-5'-AMP + Apo-[carboxylase] <=> AMP + Holo-[carboxylase] (R05145, EC 6.3.4.15). Catalysed by BirA family transcriptional regulator, biotin operon repressor / biotin---[acetyl-CoA-carboxylase] ligase: DICTH_1089.
HCO3- <=> CO2. HCO3- + H+ <=> CO2 + H2O (R10092, EC 4.2.1.1). Catalysed by carbonic anhydrase: DICTH_1743.
Starch <=> Dextrin. Starch <=> Dextrin + Maltose (R02112, EC 3.2.1.1). Catalysed by alpha-amylase: DICTH_1568.
Maltodextrin <=> Maltose. Maltodextrin + H2O <=> Maltose (R11262, EC 3.2.1.1). Catalysed by alpha-amylase: DICTH_1568.
Maltose <=> D-Glucose. Maltose + H2O <=> 2 D-Glucose (R00028, EC 3.2.1.20). Catalysed by alpha-glucosidase: DICTH_0486, DICTH_1899.
Maltose <=> D-Glucose. Amylose + n D-Glucose <=> n Maltose (R05196, EC 2.4.1.25). Catalysed by 4-alpha-glucanotransferase: DICTH_0745.
S-Adenosyl-L-homocysteine <=> S-Inosyl-L-homocysteine. S-Adenosyl-L-homocysteine + H2O <=> S-Inosyl-L-homocysteine + Ammonia (R00193, EC 3.5.4.28). Catalysed by 5-methylthioadenosine/S-adenosylhomocysteine deaminase: DICTH_0781.
Naringenin 7-O-beta-D-glucoside <=> Naringin. Naringin + H2O <=> Naringenin 7-O-beta-D-glucoside + beta-L-Rhamnose (R13064, EC 3.2.1.40). Catalysed by alpha-L-rhamnosidase: DICTH_0289.
Naringenin <=> Naringenin 7-O-beta-D-glucoside. Naringenin 7-O-beta-D-glucoside + H2O <=> Naringenin + beta-D-Glucose (R13081, EC 3.2.1.21). Catalysed by beta-glucosidase: DICTH_0047, DICTH_0262, DICTH_1614, DICTH_1949; beta-glucosidase: DICTH_0359, DICTH_1689.
(S)-4-Hydroxymandelonitrile <=> Dhurrin. Dhurrin + H2O <=> (S)-4-Hydroxymandelonitrile + beta-D-Glucose (R10035, EC 3.2.1.21). Catalysed by beta-glucosidase: DICTH_0047, DICTH_0262, DICTH_1614, DICTH_1949; beta-glucosidase: DICTH_0359, DICTH_1689.
3-Dehydrosphinganine <=> Oxidized ceramide. 3-Dehydrosphinganine + Acyl-CoA <=> Oxidized ceramide + CoA (R13552, EC 2.3.1.-). Catalysed by bacterial ceramide synthase: DICTH_1447.
L-Ribulose 5-phosphate <=> L-Ribulose. ATP + L-Ribulose <=> ADP + L-Ribulose 5-phosphate (R02439, EC 2.7.1.16). Catalysed by L-ribulokinase: araB.
Propanoate <=> Propanoyl phosphate. ATP + Propanoate <=> ADP + Propanoyl phosphate (R01353, EC 2.7.2.1). Catalysed by acetate kinase: ackA.
D-Tagatose 6-phosphate <=> D-Tagatose 1,6-bisphosphate. D-Tagatose 6-phosphate + ATP <=> D-Tagatose 1,6-bisphosphate + ADP (R03236, EC 2.7.1.11). Catalysed by 6-phosphofructokinase 1: pfkA; ATP-dependent phosphofructokinase / diphosphate-dependent phosphofructokinase: DICTH_1276.
D-Tagatose 1,6-bisphosphate <=> D-Glyceraldehyde 3-phosphate. D-Tagatose 1,6-bisphosphate <=> Glycerone phosphate + D-Glyceraldehyde 3-phosphate (R01069, EC 4.1.2.40). Catalysed by D-tagatose-1,6-bisphosphate aldolase subunit GatZ/KbaZ: DICTH_0118.
D-Tagatose 6-phosphate <=> D-Tagatose 1,6-bisphosphate. CTP + D-Tagatose 6-phosphate <=> CDP + D-Tagatose 1,6-bisphosphate (R03237, EC 2.7.1.11). Catalysed by 6-phosphofructokinase 1: pfkA.
D-Tagatose 6-phosphate <=> D-Tagatose 1,6-bisphosphate. UTP + D-Tagatose 6-phosphate <=> UDP + D-Tagatose 1,6-bisphosphate (R03238, EC 2.7.1.11). Catalysed by 6-phosphofructokinase 1: pfkA.
D-Tagatose 6-phosphate <=> D-Tagatose 1,6-bisphosphate. ITP + D-Tagatose 6-phosphate <=> IDP + D-Tagatose 1,6-bisphosphate (R03239, EC 2.7.1.11). Catalysed by 6-phosphofructokinase 1: pfkA.
myo-Inositol 4-phosphate <=> myo-Inositol. myo-Inositol 4-phosphate + H2O <=> myo-Inositol + Orthophosphate (R01186, EC 3.1.3.25). Catalysed by myo-inositol-1(or 4)-monophosphatase: DICTH_0748.
N1-(3-Aminopropyl)agmatine <=> Spermidine. N1-(3-Aminopropyl)agmatine + H2O <=> Spermidine + Urea (R10347, EC 3.5.3.24). Catalysed by N1-aminopropylagmatine ureohydrolase: DICTH_1308.
5-Hydroxy-N-formylkynurenine <=> 5-Hydroxykynurenine. 5-Hydroxy-N-formylkynurenine + H2O <=> 5-Hydroxykynurenine + Formate (R04911, EC 3.5.1.9). Catalysed by arylformamidase: DICTH_0776.
3,4-Dihydroxymandelaldehyde <=> 3,4-Dihydroxyphenylethyleneglycol. 3,4-Dihydroxyphenylethyleneglycol + NAD+ <=> 3,4-Dihydroxymandelaldehyde + NADH + H+ (R04880, EC 1.1.1.1). Catalysed by alcohol dehydrogenase: DICTH_0069; alcohol dehydrogenase, propanol-preferring: DICTH_0188.
Creatinine <=> Creatine. Creatinine + H2O <=> Creatine (R01884, EC 3.5.2.10). Catalysed by creatinine amidohydrolase: DICTH_0463.
3'-Phosphoadenylyl sulfate <=> Adenylyl sulfate. 3'-Phosphoadenylyl sulfate + H2O <=> Adenylyl sulfate + Orthophosphate (R00508, EC 3.1.3.7). Catalysed by bifunctional oligoribonuclease and PAP phosphatase NrnA: DICTH_1086.
Parapyruvate <=> Pyruvate. Parapyruvate <=> 2 Pyruvate (R00008, EC 4.1.3.17). Catalysed by 4-hydroxy-4-methyl-2-oxoglutarate aldolase: DICTH_0697.
D-Tagatose <=> D-Tagatose 6-phosphate. ATP + D-Tagatose <=> ADP + D-Tagatose 6-phosphate (R02927, EC 2.7.1.101). Catalysed by tagatose kinase: DICTH_0119.
Arabinan <=> L-Arabinose. Arabinan + H2O <=> Arabinan + L-Arabinose (R01762, EC 3.2.1.55). Catalysed by alpha-L-arabinofuranosidase: DICTH_1622; arabinoxylan arabinofuranohydrolase: DICTH_1791.
Lactose <=> alpha-D-Glucose + D-Galactose. Lactose + H2O <=> alpha-D-Glucose + D-Galactose (R01678, EC 3.2.1.23). Catalysed by beta-galactosidase: DICTH_1786; evolved beta-galactosidase subunit alpha: DICTH_0134.
Raffinose <=> Sucrose. Raffinose + H2O <=> D-Galactose + Sucrose (R01103, EC 3.2.1.22). Catalysed by alpha-galactosidase: DICTH_0117, DICTH_0275; alpha-galactosidase: DICTH_1562.
Raffinose <=> Melibiose. Raffinose + H2O <=> Melibiose + D-Fructose (R02410, EC 3.2.1.26). Catalysed by beta-fructofuranosidase: DICTH_0058.
Melibiose <=> D-Glucose. Melibiose + H2O <=> D-Galactose + D-Glucose (R01101, EC 3.2.1.22). Catalysed by alpha-galactosidase: DICTH_0117, DICTH_0275; alpha-galactosidase: DICTH_1562.
Stachyose <=> D-Gal alpha 1->6D-Gal alpha 1->6D-Glucose. Stachyose + H2O <=> D-Gal alpha 1->6D-Gal alpha 1->6D-Glucose + D-Fructose (R03635, EC 3.2.1.26). Catalysed by beta-fructofuranosidase: DICTH_0058.
D-Gal alpha 1->6D-Gal alpha 1->6D-Glucose <=> D-Galactose. D-Gal alpha 1->6D-Gal alpha 1->6D-Glucose + H2O <=> D-Galactose + Melibiose (R05549, EC 3.2.1.22). Catalysed by alpha-galactosidase: DICTH_0117, DICTH_0275; alpha-galactosidase: DICTH_1562.
Raffinose <=> Stachyose. Stachyose + H2O <=> Raffinose + D-Galactose (R03634, EC 3.2.1.22). Catalysed by alpha-galactosidase: DICTH_0117, DICTH_0275; alpha-galactosidase: DICTH_1562.
sn-Glycerol 3-phosphate <=> Glycerone phosphate. sn-Glycerol 3-phosphate + NAD+ <=> Glycerone phosphate + NADH + H+ (R00842, EC 1.1.1.94). Catalysed by glycerol-3-phosphate dehydrogenase (NAD(P)+): DICTH_1033.
sn-Glycerol 3-phosphate <=> Glycerone phosphate. sn-Glycerol 3-phosphate + NADP+ <=> Glycerone phosphate + NADPH + H+ (R00844, EC 1.1.1.94). Catalysed by glycerol-3-phosphate dehydrogenase (NAD(P)+): DICTH_1033.
sn-Glycerol 3-phosphate <=> Glycerol. ATP + Glycerol <=> ADP + sn-Glycerol 3-phosphate (R00847, EC 2.7.1.30). Catalysed by glycerol kinase: glpK (DICTH_0684).
sn-Glycerol 3-phosphate <=> Glycerone phosphate. sn-Glycerol 3-phosphate + FAD <=> Glycerone phosphate + FADH2 (R00848, EC 1.1.5.3). Catalysed by glycerol-3-phosphate dehydrogenase: DICTH_1727.
sn-Glycerol 3-phosphate <=> 1-Acyl-sn-glycerol 3-phosphate. Acyl phosphate + sn-Glycerol 3-phosphate <=> 1-Acyl-sn-glycerol 3-phosphate + Orthophosphate (R12241, EC 2.3.1.275). Catalysed by acyl phosphate:glycerol-3-phosphate acyltransferase: DICTH_0071, DICTH_0074, DICTH_1032, DICTH_1774.
1,2-Diacyl-sn-glycerol <=> 1,2-Diacyl-3-alpha-D-glucosyl-sn-glycerol. UDP-glucose + 1,2-Diacyl-sn-glycerol <=> UDP + 1,2-Diacyl-3-alpha-D-glucosyl-sn-glycerol (R10850, EC 2.4.1.337). Catalysed by 1,2-diacylglycerol 3-alpha-glucosyltransferase: DICTH_0026, DICTH_0815.
[Glycine cleavage system H]-N6-octanoyl-L-lysine <=> Dihydrolipoylprotein (R12691). Catalysed by lipoyl synthase: DICTH_1409; lipoyl synthase: DICTH_1410.
N-Acetyl-D-glucosamine 6-phosphate <=> D-Glucosamine 6-phosphate. N-Acetyl-D-glucosamine 6-phosphate + H2O <=> D-Glucosamine 6-phosphate + Acetate (R02059, EC 3.5.1.25). Catalysed by N-acetylglucosamine-6-phosphate deacetylase: nagA (DICTH_1953).
Lactosylceramide <=> Globotriaosylceramide. H2O + Globotriaosylceramide <=> D-Galactose + Lactosylceramide (R05961, EC 3.2.1.22). Catalysed by alpha-galactosidase: DICTH_0117, DICTH_0275; alpha-galactosidase: DICTH_1562.
Globotriaosylceramide <=> Globoside. H2O + Globoside <=> N-Acetyl-D-galactosamine + Globotriaosylceramide (R05963, EC 3.2.1.52). Catalysed by hexosaminidase: DICTH_1952.
GM3 <=> GM2. GM2 + H2O <=> GM3 + N-Acetyl-D-galactosamine (R06004, EC 3.2.1.52). Catalysed by hexosaminidase: DICTH_1952.
Pectate <=> 4-(4-Deoxy-alpha-D-gluc-4-enuronosyl)-D-galacturonate. Pectate <=> 4-(4-Deoxy-alpha-D-gluc-4-enuronosyl)-D-galacturonate + Pectate (R02361, EC 4.2.2.2). Catalysed by pectate lyase: DICTH_0315.
CDP-diacylglycerol <=> Phosphatidylglycerophosphate. CDP-diacylglycerol + sn-Glycerol 3-phosphate <=> CMP + Phosphatidylglycerophosphate (R01801, EC 2.7.8.5). Catalysed by CDP-diacylglycerol---glycerol-3-phosphate 3-phosphatidyltransferase: pgsA (DICTH_1353).
Phosphatidylglycerophosphate <=> Phosphatidylglycerol. Phosphatidylglycerophosphate + H2O <=> Phosphatidylglycerol + Orthophosphate (R02029, EC 3.1.3.27). Catalysed by phosphatidylglycerophosphatase: yqeG (DICTH_0720).
CDP-diacylglycerol + Phosphatidylglycerol <=> Cardiolipin. Phosphatidylglycerol + CDP-diacylglycerol <=> Cardiolipin + CMP (R02030, EC 2.7.8.41). Catalysed by cardiolipin synthase (CMP-forming): DICTH_0990, DICTH_1746.
D-Glucose 6-phosphate <=> D-Glucose. ATP + D-Glucose <=> ADP + D-Glucose 6-phosphate (R00299, EC 2.7.1.2). Catalysed by glucokinase: DICTH_0734, DICTH_0988.
D-Glucose 6-phosphate <=> D-Fructose 6-phosphate (R00771, EC 5.3.1.9). Catalysed by glucose/mannose-6-phosphate isomerase: DICTH_1167.
Lactosylceramide <=> Glucosylceramide. Lactosylceramide + H2O <=> Glucosylceramide + D-Galactose (R03355, EC 3.2.1.23). Catalysed by beta-galactosidase: DICTH_1786.
Lactosylceramide sulfate <=> Gangliotriaosylceramide-II3 sulfate. Gangliotriaosylceramide-II3 sulfate + H2O <=> Lactosylceramide sulfate + N-Acetyl-D-galactosamine (R12963, EC 3.2.1.52). Catalysed by hexosaminidase: DICTH_1952.
L-Fucose <=> L-Fuculose (R03163, EC 5.3.1.25, 5.3.1.3). Catalysed by L-fucose/D-arabinose isomerase: fucI (DICTH_0292).
L-Fuculose 1-phosphate <=> Glycerone phosphate. L-Fuculose 1-phosphate <=> Glycerone phosphate + (S)-Lactaldehyde (R02262, EC 4.1.2.17). Catalysed by L-fuculose-phosphate aldolase: DICTH_0307.
Nitroalkane <=> Nitrite. Ethylnitronate + Oxygen + Reduced FMN <=> Acetaldehyde + Nitrite + FMN + H2O (R00025, EC 1.13.12.16). Catalysed by nitronate monooxygenase: DICTH_0278.
4-Carboxy-4-hydroxy-2-oxoadipate <=> Oxaloacetate. 4-Carboxy-4-hydroxy-2-oxoadipate <=> Oxaloacetate + Pyruvate (R00350, EC 4.1.3.17). Catalysed by 4-hydroxy-4-methyl-2-oxoglutarate aldolase: DICTH_0697.
4-Hydroxy-2-oxoglutarate <=> Glyoxylate. 4-Hydroxy-2-oxoglutarate <=> Pyruvate + Glyoxylate (R00470, EC 4.1.3.42). Catalysed by 2-dehydro-3-deoxyphosphogluconate aldolase / (4S)-4-hydroxy-2-oxoglutarate aldolase: DICTH_0483.
ITP <=> IMP. ITP + H2O <=> IMP + Diphosphate (R00720, EC 3.6.1.66). Catalysed by XTP/dITP diphosphohydrolase: rdgB.
Ethanol <=> Acetaldehyde. Ethanol + NAD+ <=> Acetaldehyde + NADH + H+ (R00754, EC 1.1.1.1). Catalysed by alcohol dehydrogenase: DICTH_0069; alcohol dehydrogenase, propanol-preferring: DICTH_0188.
D-Sorbitol <=> D-Fructose. D-Sorbitol + NAD+ <=> D-Fructose + NADH + H+ (R00875, EC 1.1.1.14). Catalysed by L-iditol 2-dehydrogenase: DICTH_0120.
ADP-ribose <=> D-Ribose 5-phosphate. ADP-ribose + H2O <=> AMP + D-Ribose 5-phosphate (R01054, EC 3.6.1.13, 3.6.1.-). Catalysed by ADP-ribose diphosphatase: DICTH_0906.
Acyl-[acyl-carrier protein] <=> trans-2,3-Dehydroacyl-[acyl-carrier protein]. Acyl-[acyl-carrier protein] + NADP+ <=> trans-2,3-Dehydroacyl-[acyl-carrier protein] + NADPH + H+ (R01404, EC 1.3.1.10). Catalysed by enoyl-[acyl-carrier protein] reductase I: DICTH_0279.
1,4-beta-D-Xylan <=> D-Xylose. D-Xylose + 1,4-beta-D-Xylan <=> 1,4-beta-D-Xylan + H2O (R01433, EC 3.2.1.37). Catalysed by xylan 1,4-beta-xylosidase: DICTH_1792.
D-Xylose <=> D-Xylulose (R01432, EC 5.3.1.5). Catalysed by xylose isomerase: DICTH_1588.
Cob(I)alamin <=> Cobamide coenzyme. ATP + Cob(I)alamin <=> Triphosphate + Cobamide coenzyme (R01492, EC 2.5.1.17). Catalysed by cob(I)alamin adenosyltransferase: DICTH_1739.
Deoxycytidine <=> dCMP. dCMP + H2O <=> Deoxycytidine + Orthophosphate (R01664, EC 3.1.3.5). Catalysed by 5'/3'-nucleotidase: surE.
Nicotinamide-beta-riboside <=> Nicotinamide D-ribonucleotide. Nicotinamide D-ribonucleotide + H2O <=> Nicotinamide-beta-riboside + Orthophosphate (R02323, EC 3.1.3.5). Catalysed by 5'/3'-nucleotidase: surE.
Nicotinamide D-ribonucleotide <=> NAD+. ATP + Nicotinamide D-ribonucleotide <=> Diphosphate + NAD+ (R00137, EC 2.7.7.18). Catalysed by nicotinate-nucleotide adenylyltransferase: nadD.
L-Rhamnose <=> L-Rhamnulose (R02437, EC 5.3.1.14). Catalysed by L-rhamnose isomerase / sugar isomerase: rhaI (DICTH_0312).
L-Rhamnulose <=> L-Rhamnulose 1-phosphate. ATP + L-Rhamnulose <=> ADP + L-Rhamnulose 1-phosphate (R03014, EC 2.7.1.5). Catalysed by rhamnulokinase: DICTH_0313.
Deoxycytidine <=> Deoxyuridine. Deoxycytidine + H2O <=> Deoxyuridine + Ammonia (R02485, EC 3.5.4.5). Catalysed by cytidine deaminase: cdd.
Deoxyuridine <=> dUMP. ATP + Deoxyuridine <=> ADP + dUMP (R02099, EC 2.7.1.21). Catalysed by thymidine kinase: tdk.
Deoxyuridine <=> dUMP. dUMP + H2O <=> Deoxyuridine + Orthophosphate (R02102, EC 3.1.3.5). Catalysed by 5'/3'-nucleotidase: surE.
Deoxyuridine <=> Uracil. Deoxyuridine + Orthophosphate <=> Uracil + 2-Deoxy-D-ribose 1-phosphate (R02484, EC 2.4.2.2). Catalysed by pyrimidine-nucleoside phosphorylase: DICTH_1361.
beta-D-Fructose 6-phosphate <=> alpha-D-Glucose 6-phosphate. alpha-D-Glucose 6-phosphate <=> beta-D-Fructose 6-phosphate (R02740, EC 5.3.1.9). Catalysed by glucose/mannose-6-phosphate isomerase: DICTH_1167.
2-Deoxy-D-ribose 1-phosphate <=> 2-Deoxy-D-ribose 5-phosphate (R02749, EC 5.4.2.7). Catalysed by phosphopentomutase: deoB.
2-Deoxy-D-ribose 5-phosphate <=> D-Glyceraldehyde 3-phosphate. 2-Deoxy-D-ribose 5-phosphate <=> D-Glyceraldehyde 3-phosphate + Acetaldehyde (R01066, EC 4.1.2.4). Catalysed by deoxyribose-phosphate aldolase: deoC (DICTH_1206).
3-Oxoacyl-[acyl-carrier protein] <=> (3R)-3-Hydroxyacyl-[acyl-carrier protein]. (3R)-3-Hydroxyacyl-[acyl-carrier protein] + NADP+ <=> 3-Oxoacyl-[acyl-carrier protein] + NADPH + H+ (R02767, EC 1.1.1.100). Catalysed by 3-oxoacyl-[acyl-carrier protein] reductase: DICTH_0308, fabG.
(3R)-3-Hydroxyacyl-[acyl-carrier protein] <=> trans-2,3-Dehydroacyl-[acyl-carrier protein]. (3R)-3-Hydroxyacyl-[acyl-carrier protein] <=> trans-2,3-Dehydroacyl-[acyl-carrier protein] + H2O (R10208, EC 4.2.1.59). Catalysed by 3-hydroxyacyl-[acyl-carrier-protein] dehydratase: fabZ.
UDP-N-acetylmuramoyl-L-alanine <=> UDP-N-acetylmuramoyl-L-alanyl-D-glutamate. ATP + UDP-N-acetylmuramoyl-L-alanine + D-Glutamate <=> ADP + Orthophosphate + UDP-N-acetylmuramoyl-L-alanyl-D-glutamate (R02783, EC 6.3.2.9). Catalysed by UDP-N-acetylmuramoylalanine--D-glutamate ligase: murD (DICTH_1134).
UDP-N-acetylmuramoyl-L-alanyl-gamma-D-glutamyl-L-lysine <=> UDPMurNAc(oyl-L-Ala-D-gamma-Glu-L-Lys-D-Ala-D-Ala). ATP + UDP-N-acetylmuramoyl-L-alanyl-gamma-D-glutamyl-L-lysine + D-Alanyl-D-alanine <=> ADP + Orthophosphate + UDPMurNAc(oyl-L-Ala-D-gamma-Glu-L-Lys-D-Ala-D-Ala) (R04573, EC 6.3.2.10). Catalysed by UDP-N-acetylmuramoyl-tripeptide--D-alanyl-D-alanine ligase: DICTH_1136.
UDPMurNAc(oyl-L-Ala-D-gamma-Glu-L-Lys-D-Ala-D-Ala) <=> MurAc(oyl-L-Ala-D-gamma-Glu-L-Lys-D-Ala-D-Ala)-diphospho-undecaprenol. UDPMurNAc(oyl-L-Ala-D-gamma-Glu-L-Lys-D-Ala-D-Ala) + di-trans,poly-cis-Undecaprenyl phosphate <=> UMP + MurAc(oyl-L-Ala-D-gamma-Glu-L-Lys-D-Ala-D-Ala)-diphospho-undecaprenol (R05629, EC 2.7.8.13). Catalysed by phospho-N-acetylmuramoyl-pentapeptide-transferase: mraY.
MurAc(oyl-L-Ala-D-gamma-Glu-L-Lys-D-Ala-D-Ala)-diphospho-undecaprenol <=> Undecaprenyl-diphospho-N-acetylmuramoyl-(N-acetylglucosamine)-L-alanyl-gamma-D-glutamyl-L-lysyl-D-alanyl-D-alanine. MurAc(oyl-L-Ala-D-gamma-Glu-L-Lys-D-Ala-D-Ala)-diphospho-undecaprenol + UDP-N-acetyl-alpha-D-glucosamine <=> Undecaprenyl-diphospho-N-acetylmuramoyl-(N-acetylglucosamine)-L-alanyl-gamma-D-glutamyl-L-lysyl-D-alanyl-D-alanine + UDP (R05662, EC 2.4.1.227). Catalysed by UDP-N-acetylglucosamine--N-acetylmuramyl-(pentapeptide) pyrophosphoryl-undecaprenol N-acetylglucosamine transferase: DICTH_1132.
Undecaprenyl-diphospho-N-acetylmuramoyl-(N-acetylglucosamine)-L-alanyl-gamma-D-glutamyl-L-lysyl-D-alanyl-D-alanine <=> Undecaprenyl-diphospho-N-acetylmuramoyl-(N-acetylglucosamine)-L-alanyl-D-isoglutaminyl-L-lysyl-D-alanyl-D-alanine. ATP + Undecaprenyl-diphospho-N-acetylmuramoyl-(N-acetylglucosamine)-L-alanyl-gamma-D-glutamyl-L-lysyl-D-alanyl-D-alanine + Ammonia <=> ADP + Orthophosphate + Undecaprenyl-diphospho-N-acetylmuramoyl-(N-acetylglucosamine)-L-alanyl-D-isoglutaminyl-L-lysyl-D-alanyl-D-alanine (R05030, EC 6.3.5.13). Catalysed by lipid II isoglutaminyl synthase (glutamine-hydrolysing): DICTH_1717; lipid II isoglutaminyl synthase (glutamine-hydrolysing): DICTH_1718.
XTP <=> Xanthosine 5'-phosphate. XTP + H2O <=> Xanthosine 5'-phosphate + Diphosphate (R02720, EC 3.6.1.66). Catalysed by XTP/dITP diphosphohydrolase: rdgB.
Pantetheine <=> Pantetheine 4'-phosphate. ATP + Pantetheine <=> ADP + Pantetheine 4'-phosphate (R02971, EC 2.7.1.33). Catalysed by type III pantothenate kinase: DICTH_1095.
3-Mercaptolactate <=> Mercaptopyruvate. 3-Mercaptolactate + NAD+ <=> Mercaptopyruvate + NADH + H+ (R03104, EC 1.1.1.27). Catalysed by L-lactate dehydrogenase: DICTH_0539.
UDP-N-acetylmuramoyl-L-alanine <=> UDP-N-acetylmuramate. ATP + UDP-N-acetylmuramate + L-Alanine <=> ADP + Orthophosphate + UDP-N-acetylmuramoyl-L-alanine (R03193, EC 6.3.2.8). Catalysed by UDP-N-acetylmuramate--alanine ligase: murC (DICTH_1131).
2',3'-Cyclic AMP <=> 3'-AMP. 2',3'-Cyclic AMP + H2O <=> 3'-AMP (R03537, EC 3.1.4.16). Catalysed by 2',3'-cyclic-nucleotide 2'-phosphodiesterase: DICTH_0641.
3'-AMP <=> Adenosine. 3'-AMP + H2O <=> Adenosine + Orthophosphate (R01562, EC 3.1.3.6). Catalysed by 5'/3'-nucleotidase: surE.
2',3'-Cyclic UMP <=> 3'-UMP. 2',3'-Cyclic UMP + H2O <=> 3'-UMP (R03538, EC 3.1.4.16). Catalysed by 2',3'-cyclic-nucleotide 2'-phosphodiesterase: DICTH_0641.
3'-UMP <=> Uridine. 3'-UMP + H2O <=> Uridine + Orthophosphate (R01877, EC 3.1.3.6). Catalysed by 5'/3'-nucleotidase: surE.
Carbamate <=> Carbamoyl phosphate. ATP + Carbamate <=> ADP + Carbamoyl phosphate (R01395, EC 6.3.5.5). Catalysed by carbamoyl-phosphate synthase large subunit: carB; carbamoyl-phosphate synthase small subunit: carA.
D-Allose 6-phosphate <=> D-Allulose 6-phosphate (R09030, EC 5.3.1.6). Catalysed by ribose 5-phosphate isomerase B: rpiB.
Phylloquinone <=> Phylloquinol. Phylloquinone + NADH + H+ <=> Phylloquinol + NAD+ (R03816, EC 1.6.5.2). Catalysed by NAD(P)H dehydrogenase (quinone): DICTH_0054.
Glutaminyl-tRNA <=> L-Glutamyl-tRNA(Gln). Glutaminyl-tRNA + L-Glutamate + Orthophosphate + ADP <=> L-Glutamyl-tRNA(Gln) + L-Glutamine + ATP + H2O (R03905, EC 6.3.5.7). Catalysed by aspartyl-tRNA(Asn)/glutamyl-tRNA(Gln) amidotransferase subunit A: DICTH_1039; aspartyl-tRNA(Asn)/glutamyl-tRNA(Gln) amidotransferase subunit B: DICTH_1040; aspartyl-tRNA(Asn)/glutamyl-tRNA(Gln) amidotransferase subunit C: gatC (DICTH_1038).
L-Glutamyl-tRNA(Gln) <=> L-Glutamate. ATP + L-Glutamate + tRNA(Gln) <=> AMP + Diphosphate + L-Glutamyl-tRNA(Gln) (R03651, EC 6.1.1.24). Catalysed by nondiscriminating glutamyl-tRNA synthetase: gltX.
2',3'-Cyclic CMP <=> 3'-CMP. 2',3'-Cyclic CMP + H2O <=> 3'-CMP (R03929, EC 3.1.4.16). Catalysed by 2',3'-cyclic-nucleotide 2'-phosphodiesterase: DICTH_0641.
3'-CMP <=> Cytidine. 3'-CMP + H2O <=> Cytidine + Orthophosphate (R02370, EC 3.1.3.6). Catalysed by 5'/3'-nucleotidase: surE.
Globoside <=> alpha-D-Galactosyl-(1->4)-beta-D-galactosyl-(1->4)-beta-D-glucosyl-(1<->1)-ceramide. alpha-D-Galactosyl-(1->4)-beta-D-galactosyl-(1->4)-beta-D-glucosyl-(1<->1)-ceramide + N-Acetyl-D-galactosamine <=> Globoside + H2O (R04184, EC 3.2.1.52). Catalysed by hexosaminidase: DICTH_1952.
alpha-D-Galactosyl-(1->4)-beta-D-galactosyl-(1->4)-beta-D-glucosyl-(1<->1)-ceramide <=> Lactosylceramide. alpha-D-Galactosyl-(1->4)-beta-D-galactosyl-(1->4)-beta-D-glucosyl-(1<->1)-ceramide + H2O <=> D-Galactose + Lactosylceramide (R03618, EC 3.2.1.22). Catalysed by alpha-galactosidase: DICTH_0117, DICTH_0275; alpha-galactosidase: DICTH_1562.
N-Acetyl-D-galactosaminyl-(N-acetylneuraminyl)-D-galactosyl-D-glucosylceramide <=> GM3. N-Acetyl-D-galactosaminyl-(N-acetylneuraminyl)-D-galactosyl-D-glucosylceramide + H2O <=> GM3 + N-Acetyl-D-galactosamine (R04586, EC 3.2.1.52). Catalysed by hexosaminidase: DICTH_1952.
Selenohomocysteine <=> L-Selenomethionine. Selenohomocysteine + 5-Methyltetrahydropteroyltri-L-glutamate <=> L-Selenomethionine + Tetrahydropteroyltri-L-glutamate (R09365, EC 2.1.1.13, 2.1.1.14). Catalysed by 5-methyltetrahydrofolate--homocysteine methyltransferase: DICTH_1778; 5-methyltetrahydropteroyltriglutamate--homocysteine methyltransferase: DICTH_1645, DICTH_1646.
L-Selenomethionine <=> Selenomethionyl-tRNA(Met). ATP + L-Selenomethionine + tRNA(Met) <=> AMP + Diphosphate + Selenomethionyl-tRNA(Met) (R04773, EC 6.1.1.10). Catalysed by methionyl-tRNA synthetase: metG (DICTH_1979).
D-Urobilinogen <=> Bilirubin beta-diglucuronide. Bilirubin beta-diglucuronide + 2 H2O + 3 Reduced acceptor <=> D-Urobilinogen + 2 D-Glucuronate + 3 Acceptor (R04979, EC 3.2.1.31). Catalysed by beta-glucuronidase: DICTH_1429.
GA2 <=> Lactosylceramide. GA2 + H2O <=> Lactosylceramide + N-Acetyl-D-galactosamine (R03492, EC 3.2.1.52). Catalysed by hexosaminidase: DICTH_1952.
2',3'-Cyclic GMP <=> Guanosine 3'-phosphate. 2',3'-Cyclic GMP + H2O <=> Guanosine 3'-phosphate (R05135, EC 3.1.4.16). Catalysed by 2',3'-cyclic-nucleotide 2'-phosphodiesterase: DICTH_0641.
Guanosine 3'-phosphate <=> Guanosine. Guanosine 3'-phosphate + H2O <=> Guanosine + Orthophosphate (R02148, EC 3.1.3.6). Catalysed by 5'/3'-nucleotidase: surE.
trans-3-Chloroallyl aldehyde <=> trans-3-Chloro-2-propene-1-ol. trans-3-Chloro-2-propene-1-ol + NAD+ <=> trans-3-Chloroallyl aldehyde + NADH + H+ (R05233, EC 1.1.1.1). Catalysed by alcohol dehydrogenase: DICTH_0069; alcohol dehydrogenase, propanol-preferring: DICTH_0188.
cis-3-Chloroallyl aldehyde <=> cis-3-Chloro-2-propene-1-ol. cis-3-Chloro-2-propene-1-ol + NAD+ <=> cis-3-Chloroallyl aldehyde + NADH + H+ (R05234, EC 1.1.1.1). Catalysed by alcohol dehydrogenase: DICTH_0069; alcohol dehydrogenase, propanol-preferring: DICTH_0188.
Sorbitol 6-phosphate <=> Sorbose 1-phosphate. Sorbitol 6-phosphate + NADP+ <=> Sorbose 1-phosphate + NADPH + H+ (R03234, EC 1.1.1.-). Catalysed by L-sorbose 1-phosphate reductase: DICTH_0304.
Sorbitol 6-phosphate <=> D-Fructose 6-phosphate. Sorbitol 6-phosphate + NAD+ <=> D-Fructose 6-phosphate + NADH + H+ (R07133, EC 1.1.1.140). Catalysed by sorbitol-6-phosphate 2-dehydrogenase: DICTH_0305.
L-Allothreonine <=> Glycine. L-Allothreonine <=> Glycine + Acetaldehyde (R06171, EC 4.1.2.48). Catalysed by threonine aldolase: DICTH_0344.
1-Keto-D-chiro-inositol <=> 2,4,6/3,5-Pentahydroxycyclohexanone (R09952, EC 5.3.99.11). Catalysed by 2-keto-myo-inositol isomerase: DICTH_1667.
Linamarin <=> Acetone cyanohydrin. Linamarin + H2O <=> Acetone cyanohydrin + beta-D-Glucose (R10040, EC 3.2.1.21). Catalysed by beta-glucosidase: DICTH_0047, DICTH_0262, DICTH_1614, DICTH_1949; beta-glucosidase: DICTH_0359, DICTH_1689.
(S)-2-Aminobutanoate <=> 2-Oxobutanoate. (S)-2-Aminobutanoate + 2-Oxoglutarate <=> 2-Oxobutanoate + L-Glutamate (R10991, EC 2.6.1.42). Catalysed by branched-chain amino acid aminotransferase: ilvE.
Acyl-[acyl-carrier protein] <=> Acyl phosphate. Acyl-[acyl-carrier protein] + Orthophosphate <=> Acyl phosphate + Acyl-carrier protein (R12240, EC 2.3.1.274). Catalysed by phosphate acyltransferase: plsX (DICTH_1343).
Daidzin <=> Daidzein. Daidzin + H2O <=> Daidzein + beta-D-Glucose (R13051, EC 3.2.1.21). Catalysed by beta-glucosidase: DICTH_0047, DICTH_0262, DICTH_1614, DICTH_1949; beta-glucosidase: DICTH_0359, DICTH_1689.
Acyl-[acyl-carrier protein] + Malonyl-[acyl-carrier protein] <=> 3-Oxoacyl-[acyl-carrier protein] + CO2 + Acyl-carrier protein (R02768, EC 2.3.1.179). Catalysed by 3-oxoacyl-[acyl-carrier-protein] synthase II: DICTH_0796.

[Other genes on the map]
atpB (DICTH_1863): ATP synthase F0, A subunit [K02108]
DICTH_1861: ATP synthase B chain, sodium ion specific [K02109]
DICTH_1862: ATP synthase C chain [K02110]
atpA (DICTH_1860): ATP synthase F1, alpha subunit [K02111; EC 7.1.2.2, 7.2.2.1]
atpD (DICTH_1858): ATP synthase F1, beta subunit [K02112; EC 7.1.2.2, 7.2.2.1]
atpC (DICTH_1856): ATP synthase F1, epsilon subunit [K02114]
atpG (DICTH_1859): ATP synthase F1, gamma subunit [K02115]
DICTH_1391: ATP synthase alpha/beta family, nucleotide-binding domain protein [K02117; EC 7.1.2.2, 7.2.2.1]
DICTH_1390: V-type ATP synthase beta chain [K02118]
DICTH_1389: V-type ATPase, D subunit [K02120]
DICTH_1394: conserved hypothetical protein [K02121]
DICTH_1392: ATP synthase (F/14-kDa) subunit [K02122]
DICTH_1396: V-type ATPase 116kDa subunit family [K02123]
DICTH_1395: V-type sodium ATP synthase subunit K (Na(+)-translocating ATPase subunit K) [K02124]
DICTH_1138: penicillin-binding protein 2B, putative [K03587; EC 3.4.16.4]
DICTH_0337: penicillin-binding protein 2 [K05515; EC 3.4.16.4]
DICTH_0338: penicillin-binding protein [K05515; EC 3.4.16.4]
DICTH_1295: penicillin-binding protein 2 [K05515; EC 3.4.16.4]

The pathway described above: Metabolic pathways - Dictyoglomus thermophilum
KEGG pathway dth01100

[Modules complete in this genome]
Lysine biosynthesis, DAP aminotransferase pathway, aspartate => lysine (M00527)
Valine/isoleucine biosynthesis, pyruvate => valine / 2-oxobutanoate => isoleucine (M00019)
Cysteine biosynthesis, serine => cysteine (M00021)
Tryptophan biosynthesis, chorismate => tryptophan (M00023)
Histidine biosynthesis, PRPP => histidine (M00026)
Ornithine biosynthesis, glutamate => ornithine (M00028)
C1-unit interconversion, prokaryotes (M00140)
Glycolysis, core module involving three-carbon compounds (M00002)
PRPP biosynthesis, ribose-5P => PRPP (M00005)
Glycolysis (Embden-Meyerhof pathway), glucose => pyruvate (M00001)
NAD biosynthesis, aspartate => quinolinate => NAD (M00115)
Proline biosynthesis, glutamate => proline (M00015)
Threonine biosynthesis, aspartate => homoserine => threonine (M00018)
UDP-Glc biosynthesis, Glc => UDP-Glc (M00549)
Glycine cleavage system (M00621)
UDP-Gal biosynthesis, Gal => UDP-Gal (M00554)
Isoleucine biosynthesis, threonine => 2-oxobutanoate => isoleucine (M00570)
Leucine biosynthesis, 2-oxoisovalerate => 2-oxoisocaproate (M00432)
Fatty acid biosynthesis, initiation (M00082)
Fatty acid biosynthesis, elongation (M00083)
Pyruvate oxidation, pyruvate => acetyl-CoA (M00307)
Arginine biosynthesis, ornithine => arginine (M00844)
dTDP-L-Rha biosynthesis, Glc-1P => dTDP-L-Rha (M00793)
UDP-GlcNAc biosynthesis, prokaryotes, Fru-6P => UDP-GlcNAc (M00909)
Pyridoxal phosphate biosynthesis, R5P + glyceraldehyde-3P + glutamine => pyridoxal-P (M00916)
UDP-MurNAc biosynthesis, Fru-6P => UDP-MurNAc (M00995)
GDP-Man biosynthesis, Fru-6P => GDP-Man (M01000)

[Related pathways]
Glycolysis / Gluconeogenesis; Citrate cycle (TCA cycle); Pentose phosphate pathway; Pentose and glucuronate interconversions; Fructose and mannose metabolism; Galactose metabolism; Ascorbate and aldarate metabolism; Fatty acid biosynthesis; Mycolic acid biosynthesis; Ubiquinone and other terpenoid-quinone biosynthesis; Oxidative phosphorylation; Arginine biosynthesis; Purine metabolism; Pyrimidine metabolism; Alanine, aspartate and glutamate metabolism; Glycine, serine and threonine metabolism; Monobactam biosynthesis; Cysteine and methionine metabolism; Valine, leucine and isoleucine degradation; Valine, leucine and isoleucine biosynthesis; Lysine biosynthesis; Arginine and proline metabolism; Carbapenem biosynthesis; Histidine metabolism; Tyrosine metabolism; Benzoate degradation; Tryptophan metabolism; Phenylalanine, tyrosine and tryptophan biosynthesis; Novobiocin biosynthesis; Taurine and hypotaurine metabolism; Selenocompound metabolism; Cyanoamino acid metabolism; D-Amino acid metabolism; Glutathione metabolism; Starch and sucrose metabolism; Other glycan degradation; Amino sugar and nucleotide sugar metabolism; Streptomycin biosynthesis; Polyketide sugar unit biosynthesis; Acarbose and validamycin biosynthesis; Lipopolysaccharide biosynthesis; Biosynthesis of various nucleotide sugars; Exopolysaccharide biosynthesis; Peptidoglycan biosynthesis; Teichoic acid biosynthesis; Glycerolipid metabolism; Inositol phosphate metabolism; Glycerophospholipid metabolism; Sphingolipid metabolism; Pyruvate metabolism; Chloroalkane and chloroalkene degradation; Naphthalene degradation; Glyoxylate and dicarboxylate metabolism; Nitrotoluene degradation; Propanoate metabolism; Butanoate metabolism; C5-Branched dibasic acid metabolism; One carbon pool by folate; Methane metabolism; Carbon fixation by Calvin cycle; Other carbon fixation pathways; Thiamine metabolism; Riboflavin metabolism; Vitamin B6 metabolism; Nicotinate and nicotinamide metabolism; Pantothenate and CoA biosynthesis; Biotin metabolism; Lipoic acid metabolism; Folate biosynthesis; Porphyrin metabolism; Terpenoid backbone biosynthesis; Nitrogen metabolism; Sulfur metabolism; Degradation of flavonoids; Biosynthesis of various plant secondary metabolites
